# Biosynthesis of amino acids - Streptomyces halobius
KEGG pathway shau01230
Organism: Streptomyces halobius (Prokaryotes > Bacteria > Actinomycetota > Streptomyces)
The steps and any description are KEGG's general ones. This genome's genes are matched to them by orthology.
Only part of this genome's gene assignments is listed here.
Class: Pathway map

This map presents a modular architecture of the biosynthesis pathways of twenty amino acids, which may be viewed as consisting of the core part and its extensions. The core part is the KEGG module for conversion of three-carbon compounds from glyceraldehyde-3P to pyruvate, together with the pathways around serine and glycine. This KEGG module is the most conserved one in the KEGG MODULE database and is found in almost all the completely sequenced genomes. The extensions are the pathways containing the reaction modules RM001, RM033, RM032, and RM002 for biosynthesis of branched-chain amino acids (left) and basic amino acids (bottom), and the pathways for biosynthesis of histidine and aromatic amino acids (top right). It is interesting to note that the so-called essential amino acids that cannot be synthesized in human and other organisms generally appear in these extensions. Furthermore, the bottom extension of basic amino acids appears to be most divergent containing multiple pathways for lysine biosynthesis and multiple gene sets for arginine biosynthesis.

Valine/isoleucine biosynthesis, pyruvate => valine / 2-oxobutanoate => isoleucine (module M00019, complete in this genome)
1. Pyruvate => (S)-2-Acetolactate. (S)-2-Acetolactate + CO2 <=> 2 Pyruvate (R00226, EC 2.2.1.6). Catalysed by acetolactate synthase I/II/III large subunit: K9S39_14930; acetolactate synthase I/III small subunit: ilvN (K9S39_14925).
2. (S)-2-Acetolactate <=> 3-Hydroxy-3-methyl-2-oxobutanoic acid (R05071, EC 1.1.1.86). Catalysed by ketol-acid reductoisomerase: ilvC (K9S39_14920).
3. 3-Hydroxy-3-methyl-2-oxobutanoic acid => (R)-2,3-Dihydroxy-3-methylbutanoate. (R)-2,3-Dihydroxy-3-methylbutanoate + NADP+ <=> 3-Hydroxy-3-methyl-2-oxobutanoic acid + NADPH + H+ (R04440, EC 1.1.1.86). Catalysed by ketol-acid reductoisomerase: ilvC.
- Alternative to steps 2-3: (S)-2-Acetolactate => (R)-2,3-Dihydroxy-3-methylbutanoate. (R)-2,3-Dihydroxy-3-methylbutanoate + NADP+ <=> (S)-2-Acetolactate + NADPH + H+ (R04439, EC 1.1.1.86). Catalysed by ketol-acid reductoisomerase: ilvC.
4. (R)-2,3-Dihydroxy-3-methylbutanoate => 3-Methyl-2-oxobutanoic acid. (R)-2,3-Dihydroxy-3-methylbutanoate <=> 3-Methyl-2-oxobutanoic acid + H2O (R04441, EC 4.2.1.9). Catalysed by dihydroxy-acid dehydratase: ilvD (K9S39_20290).
5. 3-Methyl-2-oxobutanoic acid <=> L-Valine. L-Valine + 2-Oxoglutarate <=> 3-Methyl-2-oxobutanoic acid + L-Glutamate (R01214, EC 2.6.1.42). Catalysed by branched-chain amino acid aminotransferase: K9S39_14880, K9S39_35475.
6. New starting compound: 2-Oxobutanoate => (S)-2-Aceto-2-hydroxybutanoate. Pyruvate + 2-Oxobutanoate <=> (S)-2-Aceto-2-hydroxybutanoate + CO2 (R08648, EC 2.2.1.6). Catalysed by acetolactate synthase I/II/III large subunit: K9S39_14930; acetolactate synthase I/III small subunit: ilvN.
7. (S)-2-Aceto-2-hydroxybutanoate <=> (R)-3-Hydroxy-3-methyl-2-oxopentanoate (R05069, EC 1.1.1.86). Catalysed by ketol-acid reductoisomerase: ilvC.
8. (R)-3-Hydroxy-3-methyl-2-oxopentanoate => (R)-2,3-Dihydroxy-3-methylpentanoate. (R)-2,3-Dihydroxy-3-methylpentanoate + NADP+ <=> (R)-3-Hydroxy-3-methyl-2-oxopentanoate + NADPH + H+ (R05068, EC 1.1.1.86). Catalysed by ketol-acid reductoisomerase: ilvC.
9. (R)-2,3-Dihydroxy-3-methylpentanoate => (S)-3-Methyl-2-oxopentanoic acid. (R)-2,3-Dihydroxy-3-methylpentanoate <=> (S)-3-Methyl-2-oxopentanoic acid + H2O (R05070, EC 4.2.1.9). Catalysed by dihydroxy-acid dehydratase: ilvD.
10. (S)-3-Methyl-2-oxopentanoic acid <=> L-Isoleucine. L-Isoleucine + 2-Oxoglutarate <=> (S)-3-Methyl-2-oxopentanoic acid + L-Glutamate (R02199, EC 2.6.1.42). Catalysed by branched-chain amino acid aminotransferase: K9S39_14880, K9S39_35475.

Lysine biosynthesis, succinyl-DAP pathway, aspartate => lysine (module M00016, complete in this genome)
1. L-Aspartate => 4-Phospho-L-aspartate. ATP + L-Aspartate <=> ADP + 4-Phospho-L-aspartate (R00480, EC 2.7.2.4). Catalysed by aspartate kinase: K9S39_21515.
2. 4-Phospho-L-aspartate => L-Aspartate 4-semialdehyde. L-Aspartate 4-semialdehyde + Orthophosphate + NADP+ <=> 4-Phospho-L-aspartate + NADPH + H+ (R02291, EC 1.2.1.11). Catalysed by aspartate-semialdehyde dehydrogenase: K9S39_21510, K9S39_29155.
3. L-Aspartate 4-semialdehyde => (2S,4S)-4-Hydroxy-2,3,4,5-tetrahydrodipicolinate. L-Aspartate 4-semialdehyde + Pyruvate <=> (2S,4S)-4-Hydroxy-2,3,4,5-tetrahydrodipicolinate + H2O (R10147, EC 4.3.3.7). Catalysed by 4-hydroxy-tetrahydrodipicolinate synthase: dapA (K9S39_13725), K9S39_31710, K9S39_38215.
4. (2S,4S)-4-Hydroxy-2,3,4,5-tetrahydrodipicolinate => 2,3,4,5-Tetrahydrodipicolinate. 2,3,4,5-Tetrahydrodipicolinate + NAD+ + H2O <=> (2S,4S)-4-Hydroxy-2,3,4,5-tetrahydrodipicolinate + NADH + H+ (R04198, EC 1.17.1.8). Catalysed by 4-hydroxy-tetrahydrodipicolinate reductase: dapB (K9S39_13750). Alternatively: 2,3,4,5-Tetrahydrodipicolinate + NADP+ + H2O <=> (2S,4S)-4-Hydroxy-2,3,4,5-tetrahydrodipicolinate + NADPH + H+ (R04199, EC 1.17.1.8). Catalysed by 4-hydroxy-tetrahydrodipicolinate reductase: dapB.
5. 2,3,4,5-Tetrahydrodipicolinate => N-Succinyl-2-L-amino-6-oxoheptanedioate. Succinyl-CoA + 2,3,4,5-Tetrahydrodipicolinate + H2O <=> CoA + N-Succinyl-2-L-amino-6-oxoheptanedioate (R04365, EC 2.3.1.117). Catalysed by 2,3,4,5-tetrahydropyridine-2,6-dicarboxylate N-succinyltransferase: K9S39_30785, dapD (K9S39_33475).
6. N-Succinyl-2-L-amino-6-oxoheptanedioate => N-Succinyl-LL-2,6-diaminoheptanedioate. N-Succinyl-LL-2,6-diaminoheptanedioate + 2-Oxoglutarate <=> N-Succinyl-2-L-amino-6-oxoheptanedioate + L-Glutamate (R04475, EC 2.6.1.17). Catalysed by acetylornithine/N-succinyldiaminopimelate aminotransferase: K9S39_35250; N-succinyldiaminopimelate aminotransferase: K9S39_23865.
7. N-Succinyl-LL-2,6-diaminoheptanedioate => LL-2,6-Diaminoheptanedioate. N-Succinyl-LL-2,6-diaminoheptanedioate + H2O <=> Succinate + LL-2,6-Diaminoheptanedioate (R02734, EC 3.5.1.18). Catalysed by succinyl-diaminopimelate desuccinylase: dapE (K9S39_16720).
8. LL-2,6-Diaminoheptanedioate <=> meso-2,6-Diaminoheptanedioate (R02735, EC 5.1.1.7). Catalysed by diaminopimelate epimerase: dapF (K9S39_13470).
9. meso-2,6-Diaminoheptanedioate => L-Lysine. meso-2,6-Diaminoheptanedioate <=> L-Lysine + CO2 (R00451, EC 4.1.1.20). Catalysed by diaminopimelate decarboxylase: lysA (K9S39_15700), K9S39_21630, lysA (K9S39_22195), K9S39_27235, K9S39_30790, K9S39_40140.

Histidine biosynthesis, PRPP => histidine (module M00026, complete in this genome)
1. 5-Phospho-alpha-D-ribose 1-diphosphate => 1-(5-Phospho-D-ribosyl)-ATP. 1-(5-Phospho-D-ribosyl)-ATP + Diphosphate <=> ATP + 5-Phospho-alpha-D-ribose 1-diphosphate (R01071, EC 2.4.2.17). Catalysed by ATP phosphoribosyltransferase: hisG (K9S39_35950).
2. 1-(5-Phospho-D-ribosyl)-ATP => Phosphoribosyl-AMP. Reaction R04035.
3. Phosphoribosyl-AMP => 5-(5-Phospho-D-ribosylaminoformimino)-1-(5-phosphoribosyl)-imidazole-4-carboxamide. Phosphoribosyl-AMP + H2O <=> 5-(5-Phospho-D-ribosylaminoformimino)-1-(5-phosphoribosyl)-imidazole-4-carboxamide (R04037, EC 3.5.4.19). Catalysed by phosphoribosyl-AMP cyclohydrolase: hisI (K9S39_32880).
4. 5-(5-Phospho-D-ribosylaminoformimino)-1-(5-phosphoribosyl)-imidazole-4-carboxamide <=> N-(5'-Phospho-D-1'-ribulosylformimino)-5-amino-1-(5''-phospho-D-ribosyl)-4-imidazolecarboxamide (R04640, EC 5.3.1.16). Catalysed by phosphoribosyl isomerase A: priA (K9S39_32840).
5. N-(5'-Phospho-D-1'-ribulosylformimino)-5-amino-1-(5''-phospho-D-ribosyl)-4-imidazolecarboxamide => D-erythro-1-(Imidazol-4-yl)glycerol 3-phosphate. N-(5'-Phospho-D-1'-ribulosylformimino)-5-amino-1-(5''-phospho-D-ribosyl)-4-imidazolecarboxamide + L-Glutamine <=> D-erythro-1-(Imidazol-4-yl)glycerol 3-phosphate + 1-(5'-Phosphoribosyl)-5-amino-4-imidazolecarboxamide + L-Glutamate (R04558, EC 4.3.2.10). Catalysed by imidazole glycerol-phosphate synthase subunit HisF: hisF (K9S39_32850); imidazole glycerol-phosphate synthase subunit HisH: hisH (K9S39_32835).
6. D-erythro-1-(Imidazol-4-yl)glycerol 3-phosphate => 3-(Imidazol-4-yl)-2-oxopropyl phosphate. D-erythro-1-(Imidazol-4-yl)glycerol 3-phosphate <=> 3-(Imidazol-4-yl)-2-oxopropyl phosphate + H2O (R03457, EC 4.2.1.19). Catalysed by imidazoleglycerol-phosphate dehydratase: hisB (K9S39_32825).
7. 3-(Imidazol-4-yl)-2-oxopropyl phosphate => L-Histidinol phosphate. L-Histidinol phosphate + 2-Oxoglutarate <=> 3-(Imidazol-4-yl)-2-oxopropyl phosphate + L-Glutamate (R03243, EC 2.6.1.9). Catalysed by histidinol-phosphate aminotransferase: hisC (K9S39_22340), K9S39_32820, cobC (K9S39_33625).
8. L-Histidinol phosphate => L-Histidinol. L-Histidinol phosphate + H2O <=> L-Histidinol + Orthophosphate (R03013, EC 3.1.3.15). Catalysed by histidinol-phosphatase: hisN (K9S39_16365).
9. L-Histidinol => L-Histidinal. L-Histidinol + NAD+ <=> L-Histidinal + NADH + H+ (R03012, EC 1.1.1.23). Catalysed by histidinol dehydrogenase: hisD (K9S39_32815).
10. L-Histidinal => L-Histidine. L-Histidinal + H2O + NAD+ <=> L-Histidine + NADH + H+ (R01163, EC 1.1.1.23). Catalysed by histidinol dehydrogenase: hisD.

Threonine biosynthesis, aspartate => homoserine => threonine (module M00018, complete in this genome)
1. L-Aspartate => 4-Phospho-L-aspartate. Reaction R00480 (K9S39_21515), as in step 1 of module M00016.
2. 4-Phospho-L-aspartate => L-Aspartate 4-semialdehyde. Reaction R02291 (K9S39_21510, K9S39_29155), as in step 2 of module M00016.
3. L-Aspartate 4-semialdehyde => L-Homoserine. L-Homoserine + NAD+ <=> L-Aspartate 4-semialdehyde + NADH + H+ (R01773, EC 1.1.1.3). Catalysed by homoserine dehydrogenase: K9S39_15695. Alternatively: L-Homoserine + NADP+ <=> L-Aspartate 4-semialdehyde + NADPH + H+ (R01775, EC 1.1.1.3). Catalysed by homoserine dehydrogenase: K9S39_15695.
4. L-Homoserine => O-Phospho-L-homoserine. ATP + L-Homoserine <=> ADP + O-Phospho-L-homoserine (R01771, EC 2.7.1.39). Catalysed by homoserine kinase: thrB (K9S39_15685).
5. O-Phospho-L-homoserine => L-Threonine. O-Phospho-L-homoserine + H2O <=> L-Threonine + Orthophosphate (R01466, EC 4.2.3.1). Catalysed by threonine synthase: thrC (K9S39_18760).

Ornithine biosynthesis, glutamate => ornithine (module M00028, complete in this genome)
1. L-Glutamate => N-Acetyl-L-glutamate. Acetyl-CoA + L-Glutamate <=> CoA + N-Acetyl-L-glutamate (R00259, EC 2.3.1.1). Catalysed by glutamate N-acetyltransferase / amino-acid N-acetyltransferase: argJ (K9S39_35240).
2. N-Acetyl-L-glutamate => N-Acetyl-L-glutamate 5-phosphate. ATP + N-Acetyl-L-glutamate <=> ADP + N-Acetyl-L-glutamate 5-phosphate (R02649, EC 2.7.2.8). Catalysed by acetylglutamate kinase: argB (K9S39_35245).
3. N-Acetyl-L-glutamate 5-phosphate => N-Acetyl-L-glutamate 5-semialdehyde. N-Acetyl-L-glutamate 5-semialdehyde + Orthophosphate + NADP+ <=> N-Acetyl-L-glutamate 5-phosphate + NADPH + H+ (R03443, EC 1.2.1.38). Catalysed by N-acetyl-gamma-glutamyl-phosphate reductase: argC (K9S39_35235).
4. N-Acetyl-L-glutamate 5-semialdehyde => N-Acetylornithine. N-Acetylornithine + 2-Oxoglutarate <=> N-Acetyl-L-glutamate 5-semialdehyde + L-Glutamate (R02283, EC 2.6.1.11). Catalysed by acetylornithine/N-succinyldiaminopimelate aminotransferase: K9S39_35250.
5. N-Acetylornithine => L-Ornithine. N-Acetylornithine + L-Glutamate <=> L-Ornithine + N-Acetyl-L-glutamate (R02282, EC 2.3.1.35). Catalysed by glutamate N-acetyltransferase / amino-acid N-acetyltransferase: argJ.

Glycolysis, core module involving three-carbon compounds (module M00002, complete in this genome)
1. Glycerone phosphate <=> D-Glyceraldehyde 3-phosphate. D-Glyceraldehyde 3-phosphate <=> Glycerone phosphate (R01015, EC 5.3.1.1). Catalysed by triosephosphate isomerase (TIM): K9S39_07455.
2. D-Glyceraldehyde 3-phosphate <=> 3-Phospho-D-glyceroyl phosphate. Reaction R01061 or R01063.
3. 3-Phospho-D-glyceroyl phosphate <=> 3-Phospho-D-glycerate. ATP + 3-Phospho-D-glycerate <=> ADP + 3-Phospho-D-glyceroyl phosphate (R01512, EC 2.7.2.3). Catalysed by phosphoglycerate kinase: K9S39_33340.
4. 3-Phospho-D-glycerate <=> 2-Phospho-D-glycerate. Reaction R01518.
5. 2-Phospho-D-glycerate <=> Phosphoenolpyruvate. 2-Phospho-D-glycerate <=> Phosphoenolpyruvate + H2O (R00658, EC 4.2.1.11). Catalysed by enolase 1/2/3: eno (K9S39_27030).
6. Phosphoenolpyruvate => Pyruvate. ATP + Pyruvate <=> ADP + Phosphoenolpyruvate (R00200, EC 2.7.1.40). Catalysed by pyruvate kinase: pyk (K9S39_15360), pyk (K9S39_33055).

Citrate cycle, first carbon oxidation, oxaloacetate => 2-oxoglutarate (module M00010, complete in this genome)
1. Oxaloacetate + Acetyl-CoA => Citrate. Citrate + CoA <=> Acetyl-CoA + H2O + Oxaloacetate (R00351, EC 2.3.3.1). Catalysed by citrate synthase: K9S39_13185, K9S39_13190, K9S39_18400, K9S39_28860.
2. Citrate => Isocitrate. Citrate <=> cis-Aconitate + H2O (R01325, EC 4.2.1.3). Catalysed by aconitate hydratase: K9S39_02255, acnA (K9S39_12720). Then: Isocitrate <=> cis-Aconitate + H2O (R01900, EC 4.2.1.3). Catalysed by aconitate hydratase: K9S39_02255, acnA. Alternatively: Citrate <=> Isocitrate (R01324, EC 4.2.1.3). Catalysed by aconitate hydratase: K9S39_02255, acnA.
3. Isocitrate => 2-Oxoglutarate. Isocitrate + NADP+ <=> Oxalosuccinate + NADPH + H+ (R01899, EC 1.1.1.42). Catalysed by isocitrate dehydrogenase: K9S39_11875, K9S39_18065. Then: Oxalosuccinate <=> 2-Oxoglutarate + CO2 (R00268, EC 1.1.1.42). Catalysed by isocitrate dehydrogenase: K9S39_11875, K9S39_18065. Alternatively: Isocitrate + NADP+ <=> 2-Oxoglutarate + CO2 + NADPH + H+ (R00267, EC 1.1.1.42). Catalysed by isocitrate dehydrogenase: K9S39_11875, K9S39_18065.

Pentose phosphate pathway, non-oxidative phase, fructose-6P => ribose-5P (module M00007, complete in this genome)
1. D-Fructose 6-phosphate + D-Glyceraldehyde 3-phosphate <=> D-Erythrose 4-phosphate + D-Xylulose 5-phosphate. Reaction R01067.
2. D-Erythrose 4-phosphate + D-Fructose 6-phosphate <=> Sedoheptulose 7-phosphate + D-Glyceraldehyde 3-phosphate. Sedoheptulose 7-phosphate + D-Glyceraldehyde 3-phosphate <=> D-Erythrose 4-phosphate + D-Fructose 6-phosphate (R08575, EC 2.2.1.2). Catalysed by transaldolase: tal (K9S39_33380).
3. Sedoheptulose 7-phosphate + D-Glyceraldehyde 3-phosphate <=> D-Ribose 5-phosphate + D-Xylulose 5-phosphate. Reaction R01641.
4. D-Xylulose 5-phosphate <=> D-Ribulose 5-phosphate. D-Ribulose 5-phosphate <=> D-Xylulose 5-phosphate (R01529, EC 5.1.3.1). Catalysed by ribulose-phosphate 3-epimerase: rpe (K9S39_35850).
5. D-Ribulose 5-phosphate <=> D-Ribose 5-phosphate. D-Ribose 5-phosphate <=> D-Ribulose 5-phosphate (R01056, EC 5.3.1.6). Catalysed by ribose 5-phosphate isomerase B: K9S39_07460, K9S39_29205.

Cysteine biosynthesis, homocysteine + serine => cysteine (module M00338, complete in this genome)
1. L-Serine + L-Homocysteine => L-Cystathionine. L-Serine + L-Homocysteine <=> L-Cystathionine + H2O (R01290, EC 4.2.1.22). Catalysed by cystathionine beta-synthase: K9S39_27185.
2. L-Cystathionine => L-Cysteine. L-Cystathionine + H2O <=> L-Cysteine + Ammonia + 2-Oxobutanoate (R01001, EC 4.4.1.1). Catalysed by cystathionine gamma-lyase: K9S39_22405.

Proline biosynthesis, glutamate => proline (module M00015, complete in this genome)
1. L-Glutamate => L-Glutamyl 5-phosphate. ATP + L-Glutamate <=> ADP + L-Glutamyl 5-phosphate (R00239, EC 2.7.2.11). Catalysed by glutamate 5-kinase: proB (K9S39_29370).
2. L-Glutamyl 5-phosphate => L-Glutamate 5-semialdehyde. Reaction R03313.
3. L-Glutamate 5-semialdehyde => (S)-1-Pyrroline-5-carboxylate. L-Glutamate 5-semialdehyde <=> (S)-1-Pyrroline-5-carboxylate + H2O (R03314). Non-enzymatic.
4. (S)-1-Pyrroline-5-carboxylate => L-Proline. L-Proline + NADP+ <=> (S)-1-Pyrroline-5-carboxylate + NADPH + H+ (R01251, EC 1.5.1.2). Catalysed by pyrroline-5-carboxylate reductase: proC (K9S39_20250).

Methionine biosynthesis, aspartate => homoserine => methionine (module M00017, partly present)
1. L-Aspartate => 4-Phospho-L-aspartate. Reaction R00480 (K9S39_21515), as in step 1 of module M00016.
2. 4-Phospho-L-aspartate => L-Aspartate 4-semialdehyde. Reaction R02291 (K9S39_21510, K9S39_29155), as in step 2 of module M00016.
3. L-Aspartate 4-semialdehyde => L-Homoserine. Reaction R01773 (K9S39_15695), as in step 3 of module M00018. Alternatively: Reaction R01775 (K9S39_15695), as in step 3 of module M00018.
4. L-Homoserine => O-Succinyl-L-homoserine. Reaction R01777.
5. O-Succinyl-L-homoserine => L-Cystathionine. O-Succinyl-L-homoserine + L-Cysteine <=> L-Cystathionine + Succinate (R03260, EC 2.5.1.48). Catalysed by cystathionine gamma-synthase: K9S39_16965, K9S39_17420.
6. From the product of step 3: L-Homoserine => O-Phospho-L-homoserine. Reaction R01771 (thrB), as in step 4 of module M00018.
7. O-Phospho-L-homoserine => L-Cystathionine. Reaction R13363.
8. L-Cystathionine => L-Homocysteine. L-Cystathionine + H2O <=> L-Homocysteine + Ammonia + Pyruvate (R01286, EC 4.4.1.13). Catalysed by cysteine-S-conjugate beta-lyase: K9S39_10080.
9. L-Homocysteine => L-Methionine. 5-Methyltetrahydrofolate + L-Homocysteine <=> Tetrahydrofolate + L-Methionine (R00946, EC 2.1.1.13). Catalysed by 5-methyltetrahydrofolate--homocysteine methyltransferase: metH (K9S39_34890). Alternatively: 5-Methyltetrahydropteroyltri-L-glutamate + L-Homocysteine <=> Tetrahydropteroyltri-L-glutamate + L-Methionine (R04405, EC 2.1.1.14). Catalysed by 5-methyltetrahydropteroyltriglutamate--homocysteine methyltransferase: metE (K9S39_11930).

Shikimate pathway, phosphoenolpyruvate + erythrose-4P => chorismate (module M00022, partly present)
1. Phosphoenolpyruvate + D-Erythrose 4-phosphate => 2-Dehydro-3-deoxy-D-arabino-heptonate 7-phosphate. Phosphoenolpyruvate + D-Erythrose 4-phosphate + H2O <=> 2-Dehydro-3-deoxy-D-arabino-heptonate 7-phosphate + Orthophosphate (R01826, EC 2.5.1.54). Catalysed by 3-deoxy-7-phosphoheptulonate synthase: K9S39_32495, K9S39_36175.
2. 2-Dehydro-3-deoxy-D-arabino-heptonate 7-phosphate => 3-Dehydroquinate. 2-Dehydro-3-deoxy-D-arabino-heptonate 7-phosphate <=> 3-Dehydroquinate + Orthophosphate (R03083, EC 4.2.3.4). Catalysed by 3-dehydroquinate synthase: aroB (K9S39_35730).
3. 3-Dehydroquinate => 3-Dehydroshikimate. 3-Dehydroquinate <=> 3-Dehydroshikimate + H2O (R03084, EC 4.2.1.10). Catalysed by 3-dehydroquinate dehydratase II: aroQ (K9S39_35735).
4. 3-Dehydroshikimate => Shikimate. Reaction R02413.
5. Shikimate => Shikimate 3-phosphate. Reaction R02412.
6. Shikimate 3-phosphate => 5-O-(1-Carboxyvinyl)-3-phosphoshikimate. Phosphoenolpyruvate + Shikimate 3-phosphate <=> Orthophosphate + 5-O-(1-Carboxyvinyl)-3-phosphoshikimate (R03460, EC 2.5.1.19). Catalysed by 3-phosphoshikimate 1-carboxyvinyltransferase: aroA (K9S39_16345).
7. 5-O-(1-Carboxyvinyl)-3-phosphoshikimate => Chorismate. 5-O-(1-Carboxyvinyl)-3-phosphoshikimate <=> Chorismate + Orthophosphate (R01714, EC 4.2.3.5). Catalysed by chorismate synthase: aroC (K9S39_35720).

Tryptophan biosynthesis, chorismate => tryptophan (module M00023, partly present)
1. Chorismate => Anthranilate. Reaction R00985 or R00986.
2. Anthranilate => N-(5-Phospho-D-ribosyl)anthranilate. N-(5-Phospho-D-ribosyl)anthranilate + Diphosphate <=> Anthranilate + 5-Phospho-alpha-D-ribose 1-diphosphate (R01073, EC 2.4.2.18). Catalysed by anthranilate phosphoribosyltransferase: trpD (K9S39_32355).
3. N-(5-Phospho-D-ribosyl)anthranilate <=> 1-(2-Carboxyphenylamino)-1-deoxy-D-ribulose 5-phosphate (R03509, EC 5.3.1.24). Catalysed by phosphoribosyl isomerase A: priA.
4. 1-(2-Carboxyphenylamino)-1-deoxy-D-ribulose 5-phosphate => Indoleglycerol phosphate. 1-(2-Carboxyphenylamino)-1-deoxy-D-ribulose 5-phosphate <=> Indoleglycerol phosphate + CO2 + H2O (R03508, EC 4.1.1.48). Catalysed by indole-3-glycerol phosphate synthase: trpC (K9S39_32905).
5. Indoleglycerol phosphate => L-Tryptophan. L-Serine + Indoleglycerol phosphate <=> L-Tryptophan + D-Glyceraldehyde 3-phosphate + H2O (R02722, EC 4.2.1.20). Catalysed by tryptophan synthase alpha chain: trpA (K9S39_32915); tryptophan synthase beta chain: trpB (K9S39_32910).

Phenylalanine biosynthesis, chorismate => phenylpyruvate => phenylalanine (module M00024, partly present)
1. Chorismate <=> Prephenate (R01715, EC 5.4.99.5). Catalysed by chorismate mutase: K9S39_18275; chorismate mutase: aroH (K9S39_34220).
2. Prephenate => Phenylpyruvate. Prephenate <=> Phenylpyruvate + H2O + CO2 (R01373, EC 4.2.1.51). Catalysed by prephenate dehydratase: pheA (K9S39_22165).
3. Phenylpyruvate => L-Phenylalanine. L-Phenylalanine + 2-Oxoglutarate <=> Phenylpyruvate + L-Glutamate (R00694, EC 2.6.1.1, 2.6.1.9). Catalysed by aspartate aminotransferase: K9S39_25000, K9S39_40490; aspartate aminotransferase: K9S39_38045; histidinol-phosphate aminotransferase: hisC, K9S39_32820, cobC.

Isoleucine biosynthesis, pyruvate => 2-oxobutanoate (module M00535, partly present)
1. Pyruvate => (R)-2-Methylmalate. Reaction R07399.
2. (R)-2-Methylmalate => 2-Methylmaleate. (R)-2-Methylmalate <=> 2-Methylmaleate + H2O (R03896, EC 4.2.1.35). Catalysed by 3-isopropylmalate/(R)-2-methylmalate dehydratase large subunit: leuC (K9S39_14710); 3-isopropylmalate/(R)-2-methylmalate dehydratase small subunit: leuD (K9S39_14705).
3. 2-Methylmaleate => D-erythro-3-Methylmalate. 2-Methylmaleate + H2O <=> D-erythro-3-Methylmalate (R03898, EC 4.2.1.35). Catalysed by 3-isopropylmalate/(R)-2-methylmalate dehydratase large subunit: leuC; 3-isopropylmalate/(R)-2-methylmalate dehydratase small subunit: leuD.
4. D-erythro-3-Methylmalate => 2-Oxobutanoate. 2-Oxobutanoate + CO2 + NADH + H+ <=> D-erythro-3-Methylmalate + NAD+ (R00994, EC 1.1.1.85). Catalysed by 3-isopropylmalate dehydrogenase: K9S39_14885.

Serine biosynthesis, glycerate-3P => serine (module M00020, partly present)
1. 3-Phospho-D-glycerate <=> 3-Phosphonooxypyruvate. 3-Phospho-D-glycerate + NAD+ <=> 3-Phosphonooxypyruvate + NADH + H+ (R01513, EC 1.1.1.95). Catalysed by D-3-phosphoglycerate dehydrogenase / 2-oxoglutarate reductase: K9S39_07275, serA (K9S39_14915).
2. 3-Phosphonooxypyruvate <=> O-Phospho-L-serine. O-Phospho-L-serine + 2-Oxoglutarate <=> 3-Phosphonooxypyruvate + L-Glutamate (R04173, EC 2.6.1.52). Catalysed by phosphoserine aminotransferase: serC (K9S39_18515).
3. O-Phospho-L-serine => L-Serine. Reaction R00582.

Arginine biosynthesis, ornithine => arginine (module M00844, partly present)
1. Carbamoyl phosphate + L-Ornithine => L-Citrulline. Carbamoyl phosphate + L-Ornithine <=> Orthophosphate + L-Citrulline (R01398, EC 2.1.3.3). Catalysed by ornithine carbamoyltransferase: argF (K9S39_12845).
2. L-Citrulline + L-Aspartate => N-(L-Arginino)succinate. Reaction R01954.
3. N-(L-Arginino)succinate => L-Arginine + Fumarate. N-(L-Arginino)succinate <=> Fumarate + L-Arginine (R01086, EC 4.3.2.1). Catalysed by argininosuccinate lyase: argH (K9S39_35280).

Further reactions
- 2,3,4,5-Tetrahydrodipicolinate => LL-2,6-Diaminoheptanedioate. LL-2,6-Diaminoheptanedioate + 2-Oxoglutarate <=> 2,3,4,5-Tetrahydrodipicolinate + L-Glutamate + H2O (R07613, EC 2.6.1.83). Catalysed by LL-diaminopimelate aminotransferase: K9S39_40410.
- L-Methionine => S-Adenosyl-L-methionine. Orthophosphate + Diphosphate + S-Adenosyl-L-methionine <=> ATP + L-Methionine + H2O (R00177, EC 2.5.1.6). Catalysed by S-adenosylmethionine synthetase: metK (K9S39_35825).
- D-Fructose 6-phosphate <=> D-Fructose 1,6-bisphosphate. ATP + D-Fructose 6-phosphate <=> ADP + D-Fructose 1,6-bisphosphate (R00756, EC 2.7.1.11). Catalysed by ATP-dependent phosphofructokinase / diphosphate-dependent phosphofructokinase: K9S39_02795, K9S39_32470.
- 3-(4-Hydroxyphenyl)pyruvate => L-Tyrosine. L-Tyrosine + 2-Oxoglutarate <=> 3-(4-Hydroxyphenyl)pyruvate + L-Glutamate (R00734, EC 2.6.1.1, 2.6.1.9). Catalysed by aspartate aminotransferase: K9S39_25000, K9S39_40490; aspartate aminotransferase: K9S39_38045; histidinol-phosphate aminotransferase: hisC, K9S39_32820, cobC.
- L-Arogenate => L-Phenylalanine. L-Arogenate <=> L-Phenylalanine + H2O + CO2 (R00691, EC 4.2.1.51). Catalysed by prephenate dehydratase: pheA.
- O-Acetyl-L-serine + Hydrogen sulfide => L-Cysteine. O-Acetyl-L-serine + Hydrogen sulfide <=> L-Cysteine + Acetate (R00897, EC 2.5.1.47). Catalysed by cysteine synthase: K9S39_10070, K9S39_11285, K9S39_36995.
- N6-(L-1,3-Dicarboxypropyl)-L-lysine => L-Lysine. N6-(L-1,3-Dicarboxypropyl)-L-lysine + NAD+ + H2O <=> L-Lysine + 2-Oxoglutarate + NADH + H+ (R00715, EC 1.5.1.7). Catalysed by saccharopine dehydrogenase (NAD+, L-lysine forming): K9S39_10125.
- L-Aspartate 4-semialdehyde => L-2,4-Diaminobutanoate. L-Glutamate + L-Aspartate 4-semialdehyde <=> 2-Oxoglutarate + L-2,4-Diaminobutanoate (R06977, EC 2.6.1.76). Catalysed by diaminobutyrate-2-oxoglutarate transaminase: K9S39_09300, K9S39_13445, ectB (K9S39_19290), ectB (K9S39_33605).
- 3-Methyl-2-oxobutanoic acid => alpha-Isopropylmalate. alpha-Isopropylmalate + CoA <=> Acetyl-CoA + 3-Methyl-2-oxobutanoic acid + H2O (R01213, EC 2.3.3.13). Catalysed by 2-isopropylmalate synthase: cimA (K9S39_14840), K9S39_26340, leuA (K9S39_29655).
- alpha-Isopropylmalate => (2R,3S)-3-Isopropylmalate. (2R,3S)-3-Isopropylmalate <=> alpha-Isopropylmalate (R10170, EC 4.2.1.33). Catalysed by 3-isopropylmalate/(R)-2-methylmalate dehydratase large subunit: leuC; 3-isopropylmalate/(R)-2-methylmalate dehydratase small subunit: leuD.
- (2R,3S)-3-Isopropylmalate => 4-Methyl-2-oxopentanoate. (2R,3S)-3-Isopropylmalate + NAD+ <=> 4-Methyl-2-oxopentanoate + CO2 + NADH + H+ (R10052, EC 1.1.1.85). Catalysed by 3-isopropylmalate dehydrogenase: K9S39_14885.
- L-Aspartate <=> Oxaloacetate. L-Aspartate + 2-Oxoglutarate <=> Oxaloacetate + L-Glutamate (R00355, EC 2.6.1.1). Catalysed by aspartate aminotransferase: K9S39_25000, K9S39_40490; aspartate aminotransferase: K9S39_38045.
- L-Aspartate => L-Asparagine. ATP + L-Aspartate + L-Glutamine + H2O <=> AMP + Diphosphate + L-Asparagine + L-Glutamate (R00578, EC 6.3.5.4). Catalysed by asparagine synthase (glutamine-hydrolysing): K9S39_11100, asnB (K9S39_30830).
- L-Glutamate => L-Glutamine. ATP + L-Glutamate + Ammonia <=> ADP + Orthophosphate + L-Glutamine (R00253, EC 6.3.1.2). Catalysed by glutamine synthetase: K9S39_07625, K9S39_09330, K9S39_31815, K9S39_31935, glnA (K9S39_32095), K9S39_35080.
- L-Glutamine => L-Glutamate. 2 L-Glutamate + NADP+ <=> L-Glutamine + 2-Oxoglutarate + NADPH + H+ (R00114, EC 1.4.1.13). Catalysed by glutamate synthase (NADPH) large chain: gltB (K9S39_32965).
- Glycine <=> L-Serine. 5,10-Methylenetetrahydrofolate + Glycine + H2O <=> Tetrahydrofolate + L-Serine (R00945, EC 2.1.2.1). Catalysed by glycine hydroxymethyltransferase: K9S39_15145, K9S39_15645, K9S39_17890.
- L-Serine => Pyruvate. L-Serine <=> Pyruvate + Ammonia (R00220, EC 4.3.1.17). Catalysed by L-serine dehydratase: K9S39_15150.
- 2-Oxoglutarate <=> L-Glutamate. L-Alanine + 2-Oxoglutarate <=> Pyruvate + L-Glutamate (R00258, EC 2.6.1.2). Catalysed by alanine-synthesizing transaminase: K9S39_07345, K9S39_17325.
- (S)-1-Pyrroline-5-carboxylate => L-Proline. L-Proline + NAD+ <=> (S)-1-Pyrroline-5-carboxylate + NADH + H+ (R01248, EC 1.5.1.2). Catalysed by pyrroline-5-carboxylate reductase: proC.
- O-Phospho-L-serine => L-Cysteine. O-Phospho-L-serine + Hydrogen sulfide <=> L-Cysteine + Orthophosphate (R07274, EC 2.5.1.47). Catalysed by cysteine synthase: K9S39_10070, K9S39_11285, K9S39_36995.
- L-Histidinol => L-Histidine. L-Histidinol + 2 NAD+ + H2O <=> L-Histidine + 2 NADH + 2 H+ (R01158, EC 1.1.1.23). Catalysed by histidinol dehydrogenase: hisD.
- L-Leucine <=> 4-Methyl-2-oxopentanoate. L-Leucine + 2-Oxoglutarate <=> 4-Methyl-2-oxopentanoate + L-Glutamate (R01090, EC 2.6.1.42). Catalysed by branched-chain amino acid aminotransferase: K9S39_14880, K9S39_35475.

Modules complete in this genome
- Lysine biosynthesis, DAP aminotransferase pathway, aspartate => lysine (M00527)
- Valine/isoleucine biosynthesis, pyruvate => valine / 2-oxobutanoate => isoleucine (M00019)
- Histidine biosynthesis, PRPP => histidine (M00026)
- Ornithine biosynthesis, glutamate => ornithine (M00028)
- Ectoine biosynthesis, aspartate => ectoine (M00033)
- Cysteine biosynthesis, homocysteine + serine => cysteine (M00338)
- Citrate cycle, first carbon oxidation, oxaloacetate => 2-oxoglutarate (M00010)
- Glycolysis, core module involving three-carbon compounds (M00002)
- Pentose phosphate pathway, non-oxidative phase, fructose-6P => ribose-5P (M00007)
- Proline biosynthesis, glutamate => proline (M00015)
- Lysine biosynthesis, succinyl-DAP pathway, aspartate => lysine (M00016)
- Threonine biosynthesis, aspartate => homoserine => threonine (M00018)
- Isoleucine biosynthesis, threonine => 2-oxobutanoate => isoleucine (M00570)
- Leucine biosynthesis, 2-oxoisovalerate => 2-oxoisocaproate (M00432)
